Pentose phosphate pathway in an organism or community that the file does not name
Subsystem of W289_S348.asm1 (Gibbons-Lab/2023_cdiff_venturelli), a genome-scale metabolic model of an organism or community that the file does not name. It holds 14 reactions and 22 genes.
The model file names no subsystems; reactions are grouped by the subsystem or pathway that their identifiers have in BiGG, VMH, KEGG or MetaCyc, so a group may be only a fragment of its pathway.

reaction | equation | compartment | EC | gene rule | PMID
Glucose 6-phosphate dehydrogenase | D-Glucose 6-phosphate + NADP+ <=> 6-phospho-D-glucono-1,5-lactone + H+ + NADPH | cytosol | 1.1.1.363, 1.1.1.49 | - | -
6-phosphogluconolactonase | 6-phospho-D-glucono-1,5-lactone + H2O => 6-Phospho-D-gluconate + H+ | cytosol | 3.1.1.31 | W289_S348_k141_69_24 | -
6-phosphogluconate dehydratase | 6-Phospho-D-gluconate => 2-Dehydro-3-deoxy-D-gluconate 6-phosphate + H2O | cytosol | 4.2.1.12 | W289_S348_k141_67_17 | -
2-dehydro-3-deoxy-phosphogluconate aldolase | 2-Dehydro-3-deoxy-D-gluconate 6-phosphate => Glyceraldehyde 3-phosphate + Pyruvate | cytosol | 4.1.2.14, 4.1.2.55 | W289_S348_k141_14_37 | -
Transaldolase | Glyceraldehyde 3-phosphate + Sedoheptulose 7-phosphate <=> D-Erythrose 4-phosphate + D-Fructose 6-phosphate | cytosol | 2.2.1.2 | W289_S348_k141_34_399 or W289_S348_k141_42_28 or W289_S348_k141_71_2 | -
Sedoheptulose 1,7-bisphosphate D-glyceraldehyde-3-phosphate-lyase | Sedoheptulose 1,7-bisphosphate <=> Dihydroxyacetone phosphate + D-Erythrose 4-phosphate | cytosol | 4.1.2.13 | W289_S348_k141_66_56 or W289_S348_k141_71_32 | -
Transketolase | D-Erythrose 4-phosphate + D-Xylulose 5-phosphate <=> D-Fructose 6-phosphate + Glyceraldehyde 3-phosphate | cytosol | 2.2.1.1 | W289_S348_k141_33_45 or W289_S348_k141_33_46 or W289_S348_k141_34_406 or W289_S348_k141_34_407 | -
Transketolase | Alpha-D-Ribose 5-phosphate + D-Xylulose 5-phosphate <=> Glyceraldehyde 3-phosphate + Sedoheptulose 7-phosphate | cytosol | 2.2.1.1 | W289_S348_k141_33_45 or W289_S348_k141_33_46 or W289_S348_k141_34_406 | -
Phosphofructokinase (s7p) | ATP + Sedoheptulose 7-phosphate => ADP + H+ + Sedoheptulose 1,7-bisphosphate | cytosol | 2.7.1.11 | W289_S348_k141_18_186 or W289_S348_k141_71_6 | -
Sedoheptulose-bisphosphatase | H2O + Sedoheptulose 1,7-bisphosphate => Phosphate + Sedoheptulose 7-phosphate | cytosol | 3.1.3.11, 3.1.3.37 | W289_S348_k141_6_134 | -
Phosphogluconate dehydrogenase | 6-Phospho-D-gluconate + NADP+ => CO2 + NADPH + D-Ribulose 5-phosphate | cytosol | 1.1.1.351, 1.1.1.44 | W289_S348_k141_60_35 | -
Ribulose 5-phosphate 3-epimerase | D-Ribulose 5-phosphate <=> D-Xylulose 5-phosphate | cytosol | 5.1.3.1 | W289_S348_k141_34_148 or W289_S348_k141_34_409 or W289_S348_k141_71_5 | -
Ribose-5-phosphate isomerase | Alpha-D-Ribose 5-phosphate <=> D-Ribulose 5-phosphate | cytosol | 5.3.1.6 | W289_S348_k141_33_66 and W289_S348_k141_34_408 | -
PPM2_2 | 2-deoxy-alpha-D-ribose 1-phosphate => 2-Deoxy-D-ribose 5-phosphate + 2 H+ | cytosol | - | W289_S348_k141_6_166 | -